One subsystem of Streptococcus_pyogenes_MGAS6180_SEED_model (yw595/SEED), a genome-scale metabolic model of Streptococcus pyogenes MGAS6180: 25 reactions and 16 genes.
The model file names no subsystems; reactions are grouped by the subsystem or pathway that their identifiers have in BiGG, VMH, KEGG or MetaCyc, so a group may be only a fragment of its pathway.

1. P1,P4-Bis(5'-nucleosyl)-tetraphosphate nucleotidohydrolase, EC 3.6.1.17
   H2O + UppppU → UTP + UMP  (cytosol)
   Genes: peg.171

2. UTP:ammonia ligase(ADP-forming), EC 6.3.4.2
   ATP + NH3 + UTP ⇌ ADP + Phosphate + CTP + 2 H+  (cytosol)
   Genes: peg.111

3. ATP:nucleoside-diphosphate phosphatransferase, EC 2.7.4.6
   ATP + CDP ⇌ ADP + CTP  (cytosol)
   Genes: peg.1034

4. UTP:ammonia ligase(ADP-forming), EC 6.3.4.2
   H2O + ATP + L-Glutamine + UTP → ADP + Phosphate + L-Glutamate + CTP + 2 H+  (cytosol)
   Genes: peg.111

5. ATP:nucleoside-diphosphate phosphatransferase, EC 2.7.4.6
   ATP + UDP ⇌ ADP + UTP  (cytosol)
   Genes: peg.1034

6. Uridine 5'-monophosphate phosphohydrolase, EC 3.1.3.5
   H2O + UMP → Phosphate + H+ + Uridine  (cytosol)
   Genes: peg.1042

7. Uridine:orthophosphate ribosyltransferase, EC 2.4.2.3
   Phosphate + H+ + Uridine ⇌ Uracil + Ribose 1-phosphate  (cytosol)
   Genes: (peg.1462) or (peg.92)

8. UMP:pyrophosphate phosphoribosyltransferase, EC 2.4.2.9
   Uracil + PRPP → PPi + UMP  (cytosol)
   Genes: peg.1004

9. deoxyuridine:orthophosphate 2-deoxy-D-ribosyltransferase, EC 2.4.2.1
   Phosphate + H+ + Deoxyuridine ⇌ Uracil + deoxyribose-1-phosphate  (cytosol)
   Genes: peg.1062 and peg.1063

10. ATP:CMP phosphotransferase, EC 2.7.4.14, 2.7.4.25
   ATP + CMP ⇌ ADP + CDP  (cytosol)
   Genes: peg.982

11. ATP:nucleoside-diphosphate phosphatransferase, EC 2.7.4.6
   ATP + IDP ⇌ ADP + ITP  (cytosol)
   Genes: peg.1034

12. 2'-Deoxycytidine 5'-monophosphate phosphohydrolase, EC 3.1.3.5
   H2O + dCMP → Phosphate + H+ + Deoxycytidine  (cytosol)
   Genes: peg.1042

13. Deoxycytidine aminohydrolase, EC 3.5.4.5
   H2O + H+ + Deoxycytidine → NH3 + Deoxyuridine  (cytosol)
   Genes: peg.1299

14. ATP:deoxyuridine 5'-phosphotransferase, EC 2.7.1.21
   ATP + Deoxyuridine ⇌ ADP + dUMP  (cytosol)
   Genes: peg.1220

15. 5,10-Methylenetetrahydrofolate:dUMP C-methyltransferase, EC 2.1.1.45
   5-10-Methylenetetrahydrofolate + dUMP → dTMP + Dihydrofolate  (cytosol)
   Genes: peg.1052

16. ATP:dTMP phosphotransferase, EC 2.7.4.9
   ATP + dTMP ⇌ ADP + dTDP  (cytosol)
   Genes: peg.462

17. ATP:nucleoside-diphosphate phosphatransferase, EC 2.7.4.6
   ATP + dTDP ⇌ ADP + TTP  (cytosol)
   Genes: peg.1034

18. ATP:thymidine 5'-phosphotransferase, EC 2.7.1.21
   ATP + Thymidine ⇌ ADP + dTMP  (cytosol)
   Genes: peg.1220

19. Thymidylate 5'-phosphohydrolase, EC 3.1.3.5
   H2O + dTMP → Phosphate + H+ + Thymidine  (cytosol)
   Genes: peg.1042

20. TRDR, EC 1.8.1.9
   NADPH + H+ + trdox ⇌ NADP + trdrd  (cytosol)
   Genes: (peg.1023) or (peg.1782)

21. ATP:CMP phosphotransferase, EC 2.7.4.14, 2.7.4.25
   ATP + dCMP ⇌ ADP + dCDP  (cytosol)
   Genes: peg.982

22. ATP:nucleoside-diphosphate phosphatransferase, EC 2.7.4.6
   ATP + dCDP ⇌ ADP + dCTP  (cytosol)
   Genes: peg.1034

23. ATP:nucleoside-diphosphate phosphatransferase, EC 2.7.4.6
   ATP + dUDP ⇌ ADP + dUTP  (cytosol)
   Genes: peg.1034

24. Cytidine-5'-monophosphate phosphohydrolase, EC 3.1.3.5
   H2O + CMP → Phosphate + H+ + Cytidine  (cytosol)
   Genes: peg.1042

25. Cytidine aminohydrolase, EC 3.5.4.5
   H2O + H+ + Cytidine → NH3 + Uridine  (cytosol)
   Genes: peg.1299

Genes: peg.1042, peg.462, peg.171, peg.982, peg.1034, peg.1462, peg.92, peg.1052, peg.1220, peg.1299, peg.1023, peg.1782, peg.111, peg.1004, peg.1062, peg.1063

Subsystem: pyrimidine conversions